One subsystem of AGORA2 Sarcina nov ERR2221290, a genome-scale metabolic model of Sarcina nov ERR2221290, version 2.01: 13 reactions and 17 genes.

reaction | equation | compartment | EC | gene rule | PMID
N-Acetylneuraminate lyase | N-acetylneuraminate => N-acetyl-D-mannosamine + Pyruvate | cytosol | 4.1.3.3 | ERR2221290.contigs.RAST.CDS.1982 | -
N-Acetyl-D-Mannosamine Kinase | N-acetyl-D-mannosamine + ATP => N-acetyl-D-mannosamine 6-phosphate(2-) + ADP + proton | cytosol | 2.7.1.60 | ERR2221290.contigs.RAST.CDS.1985 or ERR2221290.contigs.RAST.CDS.2729 | -
N-acetylmannosamine 6-phosphate epimerase | N-acetyl-D-mannosamine 6-phosphate(2-) <=> N-acetyl-D-glucosamine 6-phosphate(2-) | cytosol | 5.1.3.9 | ERR2221290.contigs.RAST.CDS.1981 | -
N-Acetylglucosamine-6-Phosphate Deacetylase | N-acetyl-D-glucosamine 6-phosphate(2-) + Water => Acetate + D-Glucosamine 6-phosphate | cytosol | 3.5.1.25 | ERR2221290.contigs.RAST.CDS.2632 | -
Glucosamine-6-Phosphate Deaminase | D-Glucosamine 6-phosphate + Water => D-Fructose 6-phosphate + Ammonium | cytosol | 3.5.99.6 | ERR2221290.contigs.RAST.CDS.362 | -
Glutamine-Fructose-6-Phosphate Transaminase | D-Fructose 6-phosphate + L-glutamine => D-Glucosamine 6-phosphate + L-glutamate | cytosol | 2.6.1.16 | ERR2221290.contigs.RAST.CDS.3005 | -
UDP-N-acetyl-D-glucosamine 2-epimerase (Hydrolysis) | Water + UDP-N-acetyl-alpha-D-glucosamine(2-) <=> N-acetyl-D-mannosamine + proton + UDP | cytosol | 3.2.1.183, 5.1.3.14, 5.1.3.7 | ERR2221290.contigs.RAST.CDS.2612 | -
Hexosaminidase | N,N-diacetylchitobiose + Water <=> 2 N-acetyl-D-glucosamine | cytosol | 3.2.1.52 | ERR2221290.contigs.RAST.CDS.1811 or ERR2221290.contigs.RAST.CDS.1951 | -
UDP-N-Acetylglucosamine Diphosphorylase | N-Acetyl-D-glucosamine 1-phosphate + proton + UTP => Diphosphate + UDP-N-acetyl-alpha-D-glucosamine(2-) | cytosol | 2.7.7.23 | ERR2221290.contigs.RAST.CDS.1043 and ERR2221290.contigs.RAST.CDS.1043 | -
UDP-N-acetylglucosamine 2-epimerase | UDP-N-acetyl-alpha-D-glucosamine(2-) <=> UDP-N-acetyl-D-mannosamine | cytosol | 5.1.3.14 | ERR2221290.contigs.RAST.CDS.2612 | -
beta-1,4-N-acetylmannosaminyltransferase | UDP-N-acetyl-D-mannosamine + Undecaprenyl diphospho N-acetyl-glucosamine <=> N-Acetyl-beta-D-mannosaminyl-1,4-N-acetyl-D- glucosaminyldiphosphoundecaprenol + proton + UDP | cytosol | 2.4.1.187 | ERR2221290.contigs.RAST.CDS.623 or ERR2221290.contigs.RAST.CDS.873 | -
UDP-N-Acetylglucosamine 4-Epimerase | UDP-N-acetyl-alpha-D-glucosamine(2-) <=> UDP-N-acetyl-D-galactosamine(2-) | cytosol | 5.1.3.7 | ERR2221290.contigs.RAST.CDS.863 or ERR2221290.contigs.RAST.CDS.580 | -
UDP-N-acetylglucosamine 1-carboxyvinyltransferase (EC 2.5.1.7) | Phosphoenolpyruvate + UDP-N-acetyl-alpha-D-glucosamine(2-) <=> hydrogenphosphate + UDP-N-acetyl-3-O-(1-carboxyvinyl)-D-glucosamine | cytosol | 2.5.1.7 | ERR2221290.contigs.RAST.CDS.2624 or ERR2221290.contigs.RAST.CDS.1162 | -

Subsystem: Aminosugar metabolism